AGORA2 Bacteroides fragilis CL07T00C01: Arginine and proline metabolism
Organism: Bacteroides fragilis CL07T00C01
32 reactions and 40 genes.

1. 1-Pyrroline-4-hydroxy-2-carboxylate aminohydrolase (decyclizing), EC 3.5.4.22
   1-Pyrroline-4-hydroxy-2-carboxylate + H2O + H+ <=> 2,5-Dioxopentanoate + Ammonium  (cytosol)
   Genes: HMPREF1055_RS10510

2. 5-Aminopentanoate:lipoate oxidoreductase (cyclizing), EC 1.4.1.12, 1.21.4.1
   5-Aminopentanoate + Lipoate <=> dihydrolipoate + H+ + D-proline  (cytosol)
   Genes: WP_005790557.1

3. 5-deoxyadenosine nuclosidase
   5-Deoxyadenosine + H2O => 5-deoxyribose + Adenine  (cytosol)

4. N-acetylornithine carbamoyltransferase, EC 2.1.3.9
   N(2)-acetyl-L-ornithine + Carbamoyl phosphate => N-Acetyl-L-citrulline + phosphate  (cytosol)
   Genes: HMPREF1055_RS10450 or (HMPREF1055_RS15755 or WP_005786503.1)

5. acetylornithine transaminase, EC 2.6.1.11
   N(2)-acetyl-L-ornithine + 2-Oxoglutarate <=> 2-acetamido-5-oxopentanoate + L-glutamate  (cytosol)
   Genes: 997882.3.2449_7.peg

6. 2,5-Diaminopentanoate:2-oxoglutarate aminotransferase
   2-Oxoglutarate + Ornithine <=> 5-amino-2-oxopentanoic acid + L-glutamate  (cytosol)
   Genes: WP_005793370.1

7. glutamate 5-kinase, EC 2.7.2.11
   ATP + L-glutamate => ADP + L-Glutamate 5-phosphate  (cytosol)
   Genes: 997882.3.2470.peg

8. Glutamate-5-semialdehyde dehydrogenase, reversible, EC 1.2.1.41
   L-Glutamate 5-phosphate + H+ + NADPH <=> L-Glutamate 5-semialdehyde + NADP+ + phosphate  (cytosol)
   Genes: 997882.3.2471.peg

9. ornithine transacetylase, EC 2.3.1.35
   N(2)-acetyl-L-ornithine + L-glutamate <=> N-acetyl-L-glutamate(2-) + Ornithine  (cytosol)
   Genes: 997882.3.2595_17.peg

10. acetylglutamate kinase, EC 2.7.2.8
   N-acetyl-L-glutamate(2-) + ATP => N-acetyl-L-gamma-glutamyl phosphate(3-) + ADP  (cytosol)
   Genes: (WP_005783875.1 or HMPREF1055_RS09390) or (WP_005783875.1 or HMPREF1055_RS09390)

11. L-Arginine:glycine amidinotransferase
   4-Aminobutanoate + L-arginine <=> 4-Guanidinobutanoate + Ornithine  (cytosol)
   Genes: HMPREF1055_RS01825

12. amidase, EC 3.5.1.4
   4-Guanidinobutanamide + H2O => 4-Guanidinobutanoate + Ammonium  (cytosol)
   Genes: HMPREF1055_RS20040 or HMPREF1055_RS02465

13. amidase, EC 3.5.1.4
   H2O + 2-Phenylacetamide => Ammonium + phenylacetate  (cytosol)
   Genes: HMPREF1055_RS20040 or HMPREF1055_RS02465

14. amidase, EC 3.5.1.4
   Acetamide + H2O => Acetate + Ammonium  (cytosol)
   Genes: HMPREF1055_RS20040 or HMPREF1055_RS02465

15. amidase, EC 3.5.1.4
   Acrylamide + H2O => acrylate + Ammonium  (cytosol)
   Genes: HMPREF1055_RS20040 or HMPREF1055_RS02465

16. arginine decarboxylase, EC 4.1.1.19
   L-arginine + H+ => agmatinium(2+) + CO2  (cytosol)
   Genes: HMPREF1055_RS09385 or WP_005783873.1 or WP_005786245.1

17. Agmantine deiminase, EC 3.5.3.12
   agmatinium(2+) + H2O => N-Carbamoylputrescine + Ammonium  (cytosol)
   Genes: HMPREF1055_RS20045 or WP_008768885.1

18. Creatinine iminohydrolase
   creatinine + H2O + H+ <=> N-Methylhydantoin + Ammonium  (cytosol)
   Genes: HMPREF1055_RS10880

19. L-Erythro-4-Hydroxyglutamate:2-Oxoglutarate Aminotransferase, EC 2.6.1.1
   2-Oxoglutarate + erythro-4-hydroxy-L-glutamate(1-) => 4-hydroxy-2-oxoglutarate(2-) + L-glutamate  (cytosol)
   Genes: HMPREF1055_RS07120 or HMPREF1055_RS15470 or WP_005796424.1 or HMPREF1055_RS10885 or HMPREF1055_RS17820 or HMPREF1055_RS03515 or WP_005776370.1

20. 2-dehydro-3-deoxy-phosphogluconate aldolase, EC 4.1.2.14
   4-hydroxy-2-oxoglutarate(2-) <=> glyoxylate + Pyruvate  (cytosol)
   Genes: (HMPREF1055_RS21675 and HMPREF1055_RS21675) or HMPREF1055_RS21675

21. gamma-glutamyl-gamma aminobutyric acid dehydrogenase, EC 1.2.1.-
   gamma-glutamyl-gamma-butyraldehyde + H2O + NADP+ <=> gamma-glutamyl-gamma aminobutyric acid + 2 H+ + NADPH  (cytosol)
   Genes: HMPREF1055_RS10215 or WP_005784257.1

22. Gamma-glutamyl-gamma aminobutyric acid dehydrogenase, NAD, EC 1.2.1.-
   gamma-glutamyl-gamma-butyraldehyde + H2O + NAD+ <=> gamma-glutamyl-gamma aminobutyric acid + 2 H+ + NADH  (cytosol)
   Genes: HMPREF1055_RS10215 or WP_005784257.1

23. S-Adenosyl-L-methionine:[myelin-basic-protein]-arginine N-omega methyltransferase
   S-Adenosyl-L-methionine + [Myeline basic protein] L-arginine <=> S-Adenosyl-L-homocysteine + H+ + [Myeline basic protein] N(omega)-methyl-L-arginine  (cytosol)
   Genes: WP_050552423.1 or WP_005788329.1

24. methylthioadenosine nucleosidase, EC 3.2.2.16
   5-Methylthioadenosine + H2O => 5-Methylthio-D-ribose + Adenine  (cytosol)
   Genes: HMPREF1055_RS05605 and HMPREF1055_RS05605

25. L-ProlineNADP+ 5-oxidoreductase, EC 1.5.1.2
   NADP+ + L-proline <=> 1-Pyrroline-5-carboxylate + 2 H+ + NADPH  (cytosol)
   Genes: HMPREF1055_RS10570 or WP_005796496.1

26. L-ProlineNAD+ 5-Oxidoreductase, EC 1.5.1.2, 1.5.99.8
   NAD+ + L-proline => 1-Pyrroline-5-carboxylate + 2 H+ + NADH  (cytosol)
   Genes: HMPREF1055_RS10570 or WP_005796496.1

27. Proline Dehydrogenase, EC 1.5.-.-, 1.5.99.8
   FAD + L-proline => 1-Pyrroline-5-carboxylate + FADH2 + H+  (cytosol)
   Genes: HMPREF1055_RS0122445 or HMPREF1055_RS0122440

28. Proline dehydrogenase (trans-4-Hydroxy-L-proline), EC 1.5.99.8
   trans-4-hydroxy-L-proline + FAD <=> L-1-Pyrroline-3-hydroxy-5-carboxylate + FADH2 + H+  (cytosol)
   Genes: HMPREF1055_RS0122440 or HMPREF1055_RS0122445

29. Spermidine:putrescine 4-aminobutyltransferase
   Putrescine + Spermidine <=> trimethylenediaminium + Homospermidine  (cytosol)
   Genes: WP_005795506.1

30. Spermidine acetyltransferase, EC 2.3.1.57
   Acetyl-CoA + Spermidine => N(1)-acetylspermidinium(2+) + CoA + H+  (cytosol)
   Genes: HMPREF1055_RS17810

31. Spermidine acetyltransferase (N8), EC 2.3.1.57, 2.6.1.29
   Acetyl-CoA + Spermidine => CoA + H+ + N(8)-acetylspermidinium(2+)  (cytosol)
   Genes: HMPREF1055_RS17810

32. urease, EC 3.5.1.5
   H2O + 2 H+ + Urea => CO2 + 2 Ammonium  (cytosol)
   Genes: HMPREF1055_RS20040

Genes: HMPREF1055_RS10510, WP_005790557.1, WP_005783875.1, HMPREF1055_RS09390, HMPREF1055_RS10450, HMPREF1055_RS15755, WP_005786503.1, 997882.3.2449_7.peg, HMPREF1055_RS20045, WP_008768885.1, HMPREF1055_RS20040, HMPREF1055_RS02465, HMPREF1055_RS01825, HMPREF1055_RS09385, WP_005783873.1, WP_005786245.1, HMPREF1055_RS10880, WP_005793370.1, HMPREF1055_RS21675, HMPREF1055_RS07120, HMPREF1055_RS15470, WP_005796424.1, HMPREF1055_RS10885, HMPREF1055_RS17820, HMPREF1055_RS03515, WP_005776370.1, 997882.3.2471.peg, HMPREF1055_RS10215, WP_005784257.1, 997882.3.2470.peg, WP_050552423.1, WP_005788329.1, HMPREF1055_RS05605, 997882.3.2595_17.peg, HMPREF1055_RS10570, WP_005796496.1, HMPREF1055_RS0122445, HMPREF1055_RS0122440, WP_005795506.1, HMPREF1055_RS17810